Transport, glyoxysome in Chlamydomonas reinhardtii
Subsystem of iCre1355_auto (FarukEfe/McMasterU-iGEM-2025-Modelling), a genome-scale metabolic model of Chlamydomonas reinhardtii. It holds 32 reactions and 29 genes.

reaction | equation | compartment | EC | gene rule | PMID
2-Phosphoglycolate transport via passive diffusion, glyoxysomal | 2-Phosphoglycolate [glyoxysome] <-> 2-Phosphoglycolate [cytosol] | several | - | - | -
3-Phospho-D-glycerate transport, glycosome to cytosol | 3-Phospho-D-glycerate [glyoxysome] <-> 3-Phospho-D-glycerate [cytosol] | several | - | - | -
Acetyl-CoA:CoA antiporter, glyoxysomal | Acetyl-CoA [cytosol] + Coenzyme A [glyoxysome] <-> Acetyl-CoA [glyoxysome] + Coenzyme A [cytosol] | several | - | Cre07.g339554.t1.2 | -
Asparagine/H+ symporter, glyoxysomal | L-Asparagine [cytosol] + H+ [cytosol] <-> L-Asparagine [glyoxysome] + 2 H+ [glyoxysome] | several | - | Cre03.g168550.t1.1 | -
Amino acid transporter (asp-L), glyoxysomal | L-Aspartate [glyoxysome] + H+ [glyoxysome] <-> L-Aspartate [cytosol] + H+ [cytosol] | several | - | Cre06.g264450.t1.2 | -
citrate transport, glyoxysome | Citrate [cytosol] <-> Citrate [glyoxysome] | several | - | - | -
CO2 peroxisomal transport | CO2 [cytosol] <-> CO2 [glyoxysome] | several | - | - | -
CoA transport, glyxosyome | Coenzyme A [cytosol] + H+ [cytosol] <-> Coenzyme A [glyoxysome] + H+ [glyoxysome] | several | - | - | -
glyoxylate transport, peroxisomal | Glyoxylate [cytosol] <-> Glyoxylate [glyoxysome] | several | - | - | -
H2O transport, peroxisomal | H2O [cytosol] <-> H2O [glyoxysome] | several | - | Cre12.g549300.t1.2 or Cre17.g711250.t1.2 | -
NADH transport, glyoxysome | H+ [cytosol] + Nicotinamide adenine dinucleotide - reduced [cytosol] <-> H+ [glyoxysome] + Nicotinamide adenine dinucleotide - reduced [glyoxysome] | several | - | - | -
nad transport, glycosomal | Nicotinamide adenine dinucleotide [glyoxysome] <-> Nicotinamide adenine dinucleotide [cytosol] | several | - | - | -
Ammonium transporter, glyoxysomal | Ammonium [cytosol] <-> Ammonium [glyoxysome] | several | - | Cre13.g569850.t1.2 or Cre02.g111050.t1.1 or Cre03.g159254.t1.2 or Cre03.g159254.t2.1 or Cre07.g355650.t1.1 or Cre09.g400750.t1.2 or Cre14.g629920.t1.1 or Cre06.g293051.t1.1 or Cre12.g531000.t1.2 or Cre12.g531000.t2.1 | -
O2 transport glycosome | O2 [cytosol] <-> O2 [glyoxysome] | several | - | - | -
phosphate peroxisomal transport via proton symport | H+ [cytosol] + Phosphate [cytosol] <-> H+ [glyoxysome] + Phosphate [glyoxysome] | several | - | Cre16.g686750.t1.2 or Cre16.g686850.t1.2 or Cre02.g075050.t1.2 | -
10-Formyltetrahydrofolate glyoxysomal transport via diffusion | 10-Formyltetrahydrofolate [cytosol] <-> 10-Formyltetrahydrofolate [glyoxysome] | several | - | - | -
Acetoacetate transport via diffusion, glyoxysome | Acetoacetate [cytosol] <-> Acetoacetate [glyoxysome] | several | - | - | -
acetaldehyde transport via diffusion, glyoxysome | Acetaldehyde [cytosol] <-> Acetaldehyde [glyoxysome] | several | - | - | -
Neutral amino acid transporter (ala-L), glyoxysomal | L-Alanine [cytosol] + Sodium [cytosol] <-> L-Alanine [glyoxysome] + Sodium [glyoxysome] | several | - | Cre02.g112000.t1.1 | -
Amino acid transporter (ala-L), glyoxysomal | L-Alanine [cytosol] + H+ [cytosol] <-> L-Alanine [glyoxysome] + H+ [glyoxysome] | several | - | Cre01.g041050.t1.1 or Cre01.g041050.t2.1 or Cre07.g329050.t1.2 | -
ethanol transport via diffusion, glyoxysome | Ethanol [cytosol] <-> Ethanol [glyoxysome] | several | - | - | -
FADH2 transport, glyoxysome | Flavin adenine dinucleotide reduced [cytosol] <-> Flavin adenine dinucleotide reduced [glyoxysome] | several | - | - | -
FAD transport by free diffusion, glyoxysome | Flavin adenine dinucleotide oxidized [cytosol] <-> Flavin adenine dinucleotide oxidized [glyoxysome] | several | - | - | -
glycolate transport, glyoxysome | Glycolate [cytosol] <-> Glycolate [glyoxysome] | several | - | - | -
Amino acid transporter (gly), glyoxysomal | Glycine [cytosol] + H+ [cytosol] <-> Glycine [glyoxysome] + H+ [glyoxysome] | several | - | Cre01.g041050.t1.1 or Cre01.g041050.t2.1 or Cre07.g329050.t1.2 | -
hydrogen peroxide transport via diffusion, glyoxysome | Hydrogen peroxide [cytosol] <-> Hydrogen peroxide [glyoxysome] | several | - | - | -
5,10-Methenyltetrahydrofolate uptake carrier, glyoxysome | 5,10-Methenyltetrahydrofolate [cytosol] <-> 5,10-Methenyltetrahydrofolate [glyoxysome] + H+ [glyoxysome] | several | - | Cre01.g007737.t1.1 | -
NADPH transport, glyoxysome | Nicotinamide adenine dinucleotide phosphate - reduced [cytosol] <-> Nicotinamide adenine dinucleotide phosphate - reduced [glyoxysome] | several | - | - | -
NADP transport, glyoxysome | Nicotinamide adenine dinucleotide phosphate [cytosol] <-> Nicotinamide adenine dinucleotide phosphate [glyoxysome] | several | - | - | -
fatty acyl-CoA peroxisomal transport via ABC system (16:0) | Palmitoyl-CoA (n-C16:0CoA) [cytosol] + ATP [cytosol] + H2O [cytosol] -> Palmitoyl-CoA (n-C16:0CoA) [glyoxysome] + ADP [cytosol] + Phosphate [cytosol] + H+ [cytosol] | several | - | Cre15.g637761.t1.2 or Cre15.g637761.t2.1 or Cre15.g637761.t3.1 | -
fatty acyl-CoA peroxisomal transport via ABC system (4:0) | Butanoyl-CoA [glyoxysome] + ATP [cytosol] + H2O [cytosol] -> Butanoyl-CoA [cytosol] + ADP [cytosol] + Phosphate [cytosol] + H+ [cytosol] | several | - | - | -
formate transport out via proton symport, glyoxysomal | Formate [glyoxysome] + H+ [glyoxysome] -> Formate [cytosol] + H+ [cytosol] | several | - | Cre01.g012050.t1.2 or Cre04.g217915.t1.1 or Cre07.g335600.t1.2 | -